# Cardiolipin Biosynthesis CL(8:0/15:0/i-15:0/16:0) (SMP0310990, PW316647)

Organism: Mus musculus
Category: Metabolite Pathway / Metabolic
Propagated by homology from PW233595

## Reactions among these elements
1. Dihydroxyacetone phosphate + NADH => Glycerol 3-phosphate + NAD; enzyme: Glycerol-3-phosphate dehydrogenase [NAD(+)], cytoplasmic (Gpd1)
2. Octanoyl-CoA + Glycerol 3-phosphate => Coenzyme A + LysoPA(8:0/0:0); enzyme: Glycerol-3-phosphate acyltransferase (Gpam)
3. LysoPA(8:0/0:0) + Pentadecanoyl-CoA => Coenzyme A + PA(8:0/15:0); enzyme: 1-Acyl-sn-glycerol-3-phosphate acyltransferase epsilon

## Proteins
Glycerol-3-phosphate dehydrogenase [NAD(+)], cytoplasmic (Gpd1, P13707); Glycerol-3-phosphate dehydrogenase [NAD(+)], cytoplasmic (Gpd1, Q5DTS5); 1-Acyl-sn-glycerol-3-phosphate acyltransferase epsilon (Agpat5, Q9D1E8); 1-acyl-sn-glycerol-3-phosphate acyltransferase epsilon (Agpat5, Q8CGN6); Phosphatidate cytidylyltransferase 2 (Cds2, Q99L43); Phosphatidate cytidylyltransferase 2 (Cds2, Q6NSU1); CDP-diacylglycerol--glycerol-3-phosphate 3-phosphatidyltransferase, mitochondrial (Pgs1, Q8BHF7); CDP-diacylglycerol--glycerol-3-phosphate 3-phosphatidyltransferase, mitochondrial (Pgs1, Q8R4R7); Phosphatidylglycerophosphatase and protein-tyrosine phosphatase 1 (Ptpmt1, Q66GT5); Phosphatidylglycerophosphatase and protein-tyrosine phosphatase 1 (Ptpmt1, Q9D622); Glycerol-3-phosphate acyltransferase; Cardiolipin synthase

## Genes in the diagram
Gpam, Crls1

## Metabolites
Coenzyme A; Cytidine monophosphate; Cytidine triphosphate; Dihydroxyacetone phosphate; Glycerol 3-phosphate; Hydrogen Ion; LysoPA(8:0/0:0); NAD; NADH; Octanoyl-CoA; PA(8:0/15:0); Pentadecanoyl-CoA; PG(16:0/16:0); Phosphate; Pyrophosphate; Water

## Summary
Cardiolipin (CL) is an important component of the inner mitochondrial membrane where it constitutes about 20% of the total lipid composition. It is essential for the optimal function of numerous enzymes that are involved in mitochondrial energy metabolism (Wikipedia). Cardiolipin biosynthesis occurs mainly in the mitochondria, but there also exists an alternative synthesis route for CDP-diacylglycerol that takes place in the endoplasmic reticulum. This second route may supplement this pathway. All membrane-localized enzymes are coloured dark green in the image. First, dihydroxyacetone phosphate (or glycerone phosphate) from glycolysis is used by the cytosolic enzyme glycerol-3-phosphate dehydrogenase [NAD(+)] to synthesize sn-glycerol 3-phosphate. Second, the mitochondrial outer membrane enzyme glycerol-3-phosphate acyltransferase esterifies an acyl-group to the sn-1 position of sn-glycerol 3-phosphate to form 1-acyl-sn-glycerol 3-phosphate (lysophosphatidic acid or LPA). Third, the enzyme 1-acyl-sn-glycerol-3-phosphate acyltransferase converts LPA into phosphatidic acid (PA or 1,2-diacyl-sn-glycerol 3-phosphate) by esterifying an acyl-group to the sn-2 position of the glycerol backbone. PA is then transferred to the inner mitochondrial membrane to continue cardiolipin synthesis. Fourth, magnesium-dependent phosphatidate cytidylyltransferase catalyzes the conversion of PA into CDP-diacylglycerol. Fifth, CDP-diacylglycerol--glycerol-3-phosphate 3-phosphatidyltransferase synthesizes phosphatidylglycerophosphate (PGP). Sixth, phosphatidylglycerophosphatase and protein-tyrosine phosphatase dephosphorylates PGP to form phosphatidylglycerol (PG). Last, cardiolipin synthase catalyzes the synthesis of cardiolipin by transferring a phosphatidyl group from a second CDP-diacylglycerol to PG. It requires a divalent metal cation cofactor.

## References
PMID 3027100, PMID 3755721, PMID 3015943, PMID 1721057, PMID 16682971, PMID 16141072